Starch and sucrose metabolism in an organism or community that the file does not name
Subsystem of 267671.5.cop (O2U/Lepto-Gluc-Metab), a genome-scale metabolic model of an organism or community that the file does not name. It holds 9 reactions and 13 genes.
The model file names no subsystems; reactions are grouped by the subsystem or pathway that their identifiers have in BiGG, VMH, KEGG or MetaCyc, so a group may be only a fragment of its pathway.
The model names genes by KEGG entries, such as let:O77CONTIG1_04657. These are probably homologs, not this organism's own genes.

1. 1,4-alpha-D-Glucan:orthophosphate alpha-D-glucosyltransferase, EC 2.4.1.1
   Amylose + Glucose-1-phosphate ⇌ Starch + Phosphate  (cytosol)
   Genes: let:O77CONTIG1_04657 or mhi:Mhar_1198 or bacq:DOE78_23410

2. UDP glucuronic epimerase, EC 5.1.3.6
   UDPglucuronate ⇌ UDPgalacturonate  (cytosol)
   Genes: deo:CAY53_10930

3. maltose glucohydrolase, EC 3.2.1.20
   Maltose + H2O ⇌ 2 ALPHA-D-GLUCOSE  (cytosol)
   Genes: dco:SAMEA4475696_1400

4. R06088, EC 3.2.1.20, 3.2.1.26, 3.2.1.48
   H2O + Sucrose ⇌ ALPHA-D-GLUCOSE + FRUCTOSE  (cytosol)
   Genes: dco:SAMEA4475696_1400 or lic:LIC_11117

5. Isomaltose 6-alpha-D-glucanohydrolase, EC 3.2.1.10
   Brachiose + H2O ⇌ beta-D-Glucose + ALPHA-D-GLUCOSE  (cytosol)
   Genes: acm:AciX9_0202 or lil:LA_1466

6. Hexokinase, EC 2.7.1.1, 2.7.1.4
   FRUCTOSE + ATP ⇌ ADP + H+ + 6-O-phosphonato-beta-D-fructofuranose  (cytosol)
   Genes: bme:BMEI1779

7. Udp-Glucuronate Decarboxylase, EC 4.1.1.35
   H+ + UDPglucuronate → UDP-xylose + CO2  (cytosol)
   Genes: lil:LA_0051 or ras:RAS_p070

8. Ctp:Alpha-D-Glucose-1-Phosphate Cytidylyltransferase, EC 2.7.7.33
   CTP + Glucose-1-phosphate ⇌ CDP-glucose + PPi  (cytosol)
   Genes: lil:LA_1631

9. ATP:alpha-maltose 1-phosphotransferase, EC 2.7.1.175
   ATP + Maltose ⇌ 4-O-alpha-D-glucopyranosyl-1-O-phosphonato-alpha-D-glucopyranose + ADP + H+  (cytosol)
   Genes: xce:Xcel_2419